Cysteine and methionine metabolism in Lactiplantibacillus plantarum
Subsystem of Lactobacillus plantarum strain LP3 (Tjmoutinho/Lactobacillus), a genome-scale metabolic model of Lactiplantibacillus plantarum. It holds 18 reactions and 18 genes.
The model file names no subsystems; reactions are grouped by the subsystem or pathway that their identifiers have in BiGG, VMH, KEGG or MetaCyc, so a group may be only a fragment of its pathway.

reaction | equation | compartment | EC | gene rule | PMID
acetyl-CoA:L-serine O-acetyltransferase | Acetyl-CoA + L-Serine -> CoA + O-Acetyl-L-serine | cytosol | 2.3.1.30 | 1590_._548_._peg_._224 | -
Methylthioadenosine methylthioribohydrolase | H2O + 5-Methylthioadenosine <-> Adenine + 5-Methylthio-D-ribose | cytosol | 3.2.2.16, 3.2.2.9 | 1590_._548_._peg_._1926 and 1590_._548_._peg_._1926 | -
S-Adenosyl-L-homocysteine homocysteinylribohydrolase | H2O + S-Adenosyl-homocysteine <-> Adenine + S-Ribosylhomocysteine | cytosol | 3.2.2.9 | 1590_._548_._peg_._1926 and 1590_._548_._peg_._1926 | -
L-Cysteine hydrogen-sulfide-lyase (deaminating; pyruvate-forming) | H2O + L-Cysteine -> NH3 + Pyruvate + H+ + H2S | cytosol | 4.1.99.1, 4.4.1.1, 4.4.1.28 | 1590_._548_._peg_._225 | -
O4-succinyl-L-homoserine:hydrogen sulfide S-(3-amino-3-carboxypropyl)transferase | H2S + O-Succinyl-L-homoserine -> Succinate + Homocysteine | cytosol | 2.5.1.-, 2.5.1.48 | 1590_._548_._peg_._2224 | -
S-Adenosyl-L-methionine:L-homocysteine S-methyltransferase | S-Adenosyl-L-methionine + Homocysteine -> S-Adenosyl-homocysteine + L-Methionine + H+ | cytosol | 2.1.1.10 | 1590_._548_._peg_._1124 | -
S-Adenosyl-L-homocysteine hydrolase | H2O + S-Adenosyl-homocysteine <-> Homocysteine + Adenosine | cytosol | 3.3.1.1 | 1590_._548_._peg_._1431 | -
5-Methyltetrahydropteroyltri-L-glutamate:L-homocysteine S-methyltransferase | Homocysteine + 5-Methyltetrahydropteroyltri-L-glutamate <-> L-Methionine + Tetrahydropteroyltri-L-glutamate | cytosol | 2.1.1.14 | 1590_._548_._peg_._1178 or 1590_._548_._peg_._1599 | -
ATP:L-methionine S-adenosyltransferase | H2O + ATP + L-Methionine -> Phosphate + PPi + S-Adenosyl-L-methionine + H+ | cytosol | 2.5.1.6 | 1590_._548_._peg_._1127 | -
2-keto-4-methylthiobutyrate transamination | L-Glutamate + 4-methylthio 2-oxobutyrate <-> 2-Oxoglutarate + L-Methionine | cytosol | 2.6.1.5, 2.6.1.57 | 1590_._548_._peg_._312 | -
5-Methyltetrahydrofolate:L-homocysteine S-methyltransferase | Homocysteine + 5-Methyltetrahydrofolate -> L-Methionine + Tetrahydrofolate | cytosol | 2.1.1.13 | - | -
O-acetyl-L-homoserine:hydrogen sulfide S-(3-amino-3-carboxypropyl)transferase | H2S + O-Acetyl-L-homoserine -> Acetate + Homocysteine | cytosol | 2.5.1.49, 4.2.99.10 | 1590_._548_._peg_._2224 | -
O-Acetyl-L-homoserine succinate-lyase (adding cysteine) | L-Cysteine + O-Acetyl-L-homoserine <-> Acetate + H+ + Cystathionine | cytosol | 2.5.1.48 | 1590_._548_._peg_._2294 | -
Acetyl-CoA:L-homoserine O-acetyltransferase | Acetyl-CoA + L-Homoserine -> CoA + O-Acetyl-L-homoserine | cytosol | 2.3.1.31 | 1590_._548_._peg_._466 | -
O-acetyl-L-homoserine acetate-lyase (L-homocysteine forming) | H2S2O3 + O-Acetyl-L-homoserine + trdrd -> Acetate + H+ + Sulfite + Homocysteine + trdox | cytosol | - | 1590_._548_._peg_._2224 | -
3-Mercaptolactate:NAD+ oxidoreductase | NAD + 3-Mercaptolactate <-> NADH + H+ + Mercaptopyruvate | cytosol | 1.1.1.27 | 1590_._548_._peg_._1080 or 1590_._548_._peg_._2072 or 1590_._548_._peg_._322 or 1590_._548_._peg_._476 or 1590_._548_._peg_._932 | -
Succinyl-CoA:L-homoserine O-succinyltransferase | Succinyl-CoA + L-Homoserine -> CoA + O-Succinyl-L-homoserine | cytosol | 2.3.1.46 | 1590_._548_._peg_._2225 | -
O-Succinyl-L-homoserine succinate-lyase (deaminating; 2-oxobutanoate-forming) | H2O + O-Succinyl-L-homoserine -> NH3 + Succinate + H+ + 2-Oxobutyrate | cytosol | 2.5.1.48, 4.3.1.- | 1590_._548_._peg_._2294 | -

Genes: 1590_._548_._peg_._224, 1590_._548_._peg_._1926, 1590_._548_._peg_._1124, 1590_._548_._peg_._2224, 1590_._548_._peg_._1178, 1590_._548_._peg_._1599, 1590_._548_._peg_._225, 1590_._548_._peg_._1127, 1590_._548_._peg_._2294, 1590_._548_._peg_._466, 1590_._548_._peg_._1080, 1590_._548_._peg_._2072, 1590_._548_._peg_._322, 1590_._548_._peg_._476, 1590_._548_._peg_._932, 1590_._548_._peg_._312, 1590_._548_._peg_._1431, 1590_._548_._peg_._2225